One subsystem of AGORA2 Campylobacter jejuni subsp jejuni 51037, a genome-scale metabolic model of Campylobacter jejuni subsp jejuni 51037, version 2.01: 30 reactions and 20 genes.

- D-Arabinose 5-phosphate + H2O + Phosphoenolpyruvate <=> 3-Deoxy-D-manno-octulosonate 8-phosphate + phosphate in the cytosol. 3-deoxy-D-manno-octulosonic-acid 8-phosphate synthease, reversible (EC 2.5.1.55), encoded by CJE28_RS04905.
- H2O + 3-Deoxy-D-manno-octulosonate 8-phosphate => 3-Deoxy-D-manno-2-octulosonate + phosphate in the cytosol. 3-deoxy-manno-octulosonate-8-phosphatase (EC 3.1.3.45), encoded by WP_002859584.1 or CJE28_RS05130.
- CTP + 3-Deoxy-D-manno-2-octulosonate => CMP-3-deoxy-D-manno-octulosonate + Diphosphate in the cytosol. 3-deoxy-manno-octulosonate cytidylyltransferase (EC 2.7.7.38), encoded by (WP_032601859.1 or CJE28_RS05585) or (CJE28_RS08495 or WP_002875974.1).
- CMP-3-deoxy-D-manno-octulosonate + KDO-lipid IV(A) <=> CMP + H+ + KDO(2)-lipid IV(A) in the cytosol. 3-deoxy-D-manno-octulosonic acid transferase (EC 2.4.99.13), no gene assigned.
- Dodecanoyl-ACP (n-C12:0ACP) + KDO(2)-lipid IV(A) => acyl carrier protein + KDO(2)-lipid IV(A) with laurate in the cytosol. Endotoxin Synthesis (lauroyl transferase) (EC 2.3.1.-), encoded by CJE28_RS07120.
- KDO(2)-lipid IV(A) with laurate + Myristoyl-ACP (n-C14:0ACP) => acyl carrier protein + KDO(2)-lipid (A) in the cytosol. Endotoxin Synthesis (myristoyl transferase) (EC 2.3.1.-), no gene assigned.
- ADP-L-glycero-D-manno-heptose + KDO(2)-lipid (A) => ADP + H+ + heptosyl-kdo2-lipidA in the cytosol. heptosyltransferase I (LPS core synthesis) (EC 2.4.1.-), encoded by WP_002914166.1 or CJE28_RS07125.
- ADP-L-glycero-D-manno-heptose + heptosyl-kdo2-lipidA => ADP + H+ + heptosyl-heptosyl-kdo2-lipidA in the cytosol. heptosyltransferase II (LPS core synthesis) (EC 2.4.1.-), encoded by CJE28_RS03400.
- ATP + heptosyl-heptosyl-kdo2-lipidA => ADP + H+ + phospho-heptosyl-heptosyl-kdo2-lipidA in the cytosol. LPS heptose kinase I (LPS core synthesis) (EC 2.7.1.166), no gene assigned.
- ADP-L-glycero-D-manno-heptose + phospho-heptosyl-heptosyl-kdo2-lipidA => ADP + H+ + heptosyl-phospho-heptosyl-heptosyl-kdo2-lipidA in the cytosol. heptosyltransferase III (LPS core synthesis) (EC 2.4.1.-), no gene assigned.
- ATP + heptosyl-phospho-heptosyl-heptosyl-kdo2-lipidA => ADP + H+ + phospho-heptosyl-phospho-heptosyl-heptosyl-kdo2-lipidA in the cytosol. LPS heptose kinase II (LPS core synthesis) (EC 2.7.1.167), no gene assigned.
- CMP-3-deoxy-D-manno-octulosonate + phospho-heptosyl-phospho-heptosyl-heptosyl-kdo2-lipidA => CMP + H+ + kdo-phospho-heptosyl-phospho-heptosyl-heptosyl-kdo2-lipidA in the cytosol. 3-deoxy-D-manno-octulosonic acid transferase III (LPS core biosynthesis) (EC 2.4.99.12), no gene assigned.
- dTDP-L-rhamnose + kdo-phospho-heptosyl-phospho-heptosyl-heptosyl-kdo2-lipidA => dTDP + H+ + inner core oligosaccharide lipid A (E coli) in the cytosol. rhamnosyltransferase I (LPS core biosynthesis) (EC 2.4.1.-), no gene assigned.
- inner core oligosaccharide lipid A (E coli) + UDPglucose => glucosyl-inner core oligosaccharide lipid A + H+ + UDP in the cytosol. glucosyltransferase I (LPS core synthesis) (EC 2.4.1.-), no gene assigned.
- glucosyl-inner core oligosaccharide lipid A + UDPglucose => galactosyl-glucosyl-inner core oligosaccharide lipid A + H+ + UDP in the cytosol. galactosyltransferase I (LPS core synthesis) (EC 2.4.1.-), no gene assigned.
- galactosyl-glucosyl-inner core oligosaccharide lipid A + UDPglucose => glucosyl-galactosyl-glucosyl-inner core oligosaccharide lipid A + H+ + UDP in the cytosol. glucosyltransferase II (LPS core synthesis) (EC 2.4.1.-), no gene assigned.
- glucosyl-galactosyl-glucosyl-inner core oligosaccharide lipid A + UDPglucose => glucosyl-glucosyl-galactosyl-glucosyl-inner core oligosaccharide lipid A + H+ + UDP in the cytosol. glucosyltransferase III (LPS core synthesis) (EC 2.4.1.-), no gene assigned.
- ADP-L-glycero-D-manno-heptose + glucosyl-glucosyl-galactosyl-glucosyl-inner core oligosaccharide lipid A => ADP + core oligosaccharide lipid A + H+ in the cytosol. heptosyltransferase IV (LPS core synthesis) (EC 2.4.1.56), no gene assigned.
- CMP-3-deoxy-D-manno-octulosonate + 2,3,23-Tetrakis(beta-hydroxymyristoyl)-D-glucosaminyl-1,6-beta-D-glucosamine 1,4-bisphosphate => CMP + H+ + KDO-lipid IV(A) in the cytosol. 3-deoxy-D-manno-octulosonic acid transferase (EC 2.4.99.12), no gene assigned.
- Sedoheptulose 7-phosphate <=> D-Glycero-D-manno-heptose 7-phosphate in the cytosol. sedoheptulose 7-phosphate isomerase (reversible) (EC 5.3.1.-), no gene assigned.
- ATP + D-Glycero-D-manno-heptose 7-phosphate => ADP + D-Glycero-D-manno-heptose 1,7-bisphosphate + H+ in the cytosol. D-glycero-D-manno-heptose 7-phosphate kinase (EC 2.7.1.167, 2.7.7.70), no gene assigned.
- D-Glycero-D-manno-heptose 1,7-bisphosphate + H2O => D-Glycero-D-manno-heptose 1-phosphate + phosphate in the cytosol. D-glycero-D-manno-heptose 1,7-bisphosphate phosphatase (EC 3.1.3.82, 3.1.3.83), encoded by CJE28_RS03420.
- ATP + D-Glycero-D-manno-heptose 1-phosphate + H+ => ADP-D-glycero-D-manno-heptose + Diphosphate in the cytosol. D-glycero-D-manno-hepose 1-phosphate adenyltransferase (EC 2.7.1.167, 2.7.7.70), no gene assigned.
- ADP-D-glycero-D-manno-heptose => ADP-L-glycero-D-manno-heptose in the cytosol. ADP-D-glycero-D-manno-heptose epimerase (EC 5.1.3.20), encoded by CJE28_RS03415.
- dTDP-4-dehydro-6-deoxy-L-mannose(2-) + H+ + NADPH <=> dTDP-L-rhamnose + NADP+ in the cytosol. dTDP-4-dehydrorhamnose reductase, reversible (EC 1.1.1.133), no gene assigned.
- H2O + UDP-3-O-(3-hydroxytetradecanoyl)-N-acetylglucosamine => Acetate + UDP-3-O-(3-hydroxytetradecanoyl)-D-glucosamine in the cytosol. UDP-3-O-acetylglucosamine deacetylase (EC 3.5.1.108), encoded by WP_002869857.1 or CJE28_RS04120.
- (R)-3-Hydroxytetradecanoyl-[acyl-carrier protein] + UDP-3-O-(3-hydroxytetradecanoyl)-D-glucosamine => acyl carrier protein + H+ + UDP-2,3-bis(3-hydroxytetradecanoyl)glucosamine in the cytosol. UDP-3-O-(3-hydroxymyristoyl)glucosamine acyltransferase (EC 2.3.1.191), encoded by CJE28_RS08170.
- 2,3-Bis(3-hydroxytetradecanoyl)-beta-D-glucosaminyl 1-phosphate + UDP-2,3-bis(3-hydroxytetradecanoyl)glucosamine => H+ + Lipid A Disaccharide + UDP in the cytosol. Lipid A disaccaride synthase (EC 2.4.1.182), encoded by WP_002914576.1 or CJE28_RS02475.
- ATP + Lipid A Disaccharide => ADP + H+ + 2,3,23-Tetrakis(beta-hydroxymyristoyl)-D-glucosaminyl-1,6-beta-D-glucosamine 1,4-bisphosphate in the cytosol. Tetraacyldisaccharide 4kinase (EC 2.7.1.130), encoded by CJE28_RS05575 or WP_002860774.1.
- H2O + UDP-2,3-bis(3-hydroxytetradecanoyl)glucosamine => 2 H+ + 2,3-Bis(3-hydroxytetradecanoyl)-beta-D-glucosaminyl 1-phosphate + UMP in the cytosol. UDP-sugar hydrolase (EC 3.6.1.45), no gene assigned.

Genes: CJE28_RS03415, CJE28_RS07120, CJE28_RS03420, WP_002914166.1, CJE28_RS07125, CJE28_RS03400, WP_032601859.1, CJE28_RS05585, CJE28_RS08495, WP_002875974.1, WP_002859584.1, CJE28_RS05130, CJE28_RS04905, WP_002914576.1, CJE28_RS02475, CJE28_RS05575, WP_002860774.1, CJE28_RS08170, WP_002869857.1, CJE28_RS04120

Subsystem: Lipopolysaccharide biosynthesis